A KEGG organism pathway
Organism: Sphingomonas panacisoli (Prokaryotes > Bacteria > Alphaproteobacteria > Sphingomonas)
The steps and any description are KEGG's general ones. This genome's genes are matched to them by orthology.
Only part of this genome's gene assignments is listed here.

Reaction sequence 1:
1) Sulfate => Adenylyl sulfate. ATP + Sulfate <=> Diphosphate + Adenylyl sulfate (R00529, EC 2.7.7.4). Catalysed by bifunctional enzyme CysN/CysC: cysN (FPZ24_09185); sulfate adenylyltransferase subunit 2: cysD (FPZ24_09180).
2) Adenylyl sulfate => 3'-Phosphoadenylyl sulfate. ATP + Adenylyl sulfate <=> ADP + 3'-Phosphoadenylyl sulfate (R00509, EC 2.7.1.25). Catalysed by bifunctional enzyme CysN/CysC: cysN.
3) 3'-Phosphoadenylyl sulfate => Sulfite. Thioredoxin + 3'-Phosphoadenylyl sulfate <=> Thioredoxin disulfide + Sulfite + Adenosine 3',5'-bisphosphate (R02021, EC 1.8.4.8). Catalysed by phosphoadenosine phosphosulfate reductase: FPZ24_10110.
4) Sulfite => Hydrogen sulfide. Hydrogen sulfide + 3 NADP+ + 3 H2O <=> Sulfite + 3 NADPH + 3 H+ (R00858, EC 1.8.1.2). Catalysed by sulfite reductase (NADPH) hemoprotein beta-component: FPZ24_10100.

Further reactions:
* Hydrogen sulfide => L-Cysteine. O-Acetyl-L-serine + Hydrogen sulfide <=> L-Cysteine + Acetate (R00897, EC 2.5.1.47). Catalysed by cysteine synthase: cysK (FPZ24_07895), FPZ24_11240.

This pathway is Sulfur cycle - Sphingomonas panacisoli.
KEGG pathway spai01320
Class: Pathway map

Sulfur is one of the six most common chemical elements CHNOPS that constitute living organisms. This map shows a biogeochemical cycle of sulfur compounds and how different microorganisms are responsible for chemical transformations under different environments including atmospheric, hydrospheric and lithospheric environments. Details of chemical reactions and responsible enzymes are shown in map00920 for Sulfur metabolism. Here chemical transformations are represented by KEGG modules, including sulfur reduction from elemental sulfur to hydrogen sulfide by sulfur-reducing bacteria and archaea, sulfide oxidation from hydrogen sulfide to elemental sulfur by sulfur-oxidizing phototrophs, sulfur oxidataion from thiosulfate to sulfate by sulfur-oxidizing chemotrophs, dissimilatory sulfate reduction by sulfate-reducing bacteria and archaea, and assimilatory sulfate reduction by both prokaryotes and eukaryotes excluding animals.

Modules complete in this genome:
* Cysteine biosynthesis, serine => cysteine (M00021)
